Pathway: Cyanoamino acid metabolism - Yersinia enterocolitica 2516-87
KEGG pathway yet00460
Organism: Yersinia enterocolitica 2516-87 (Prokaryotes > Bacteria > Enterobacteria > Yersinia)
Derived from the reference map by orthology, which does not show that the pathway is active here.
Class: Metabolism > Metabolism of other amino acids

## Reactions
L-Aspartate => L-Asparagine. ATP + L-Aspartate + Ammonia <=> AMP + Diphosphate + L-Asparagine (R00483, EC 6.3.1.1). Catalysed by aspartate--ammonia ligase: asnA (CH48_1677).
L-Asparagine => L-Aspartate. L-Asparagine + H2O <=> L-Aspartate + Ammonia (R00485, EC 3.5.1.1). Catalysed by L-asparaginase: ansB (CH48_118), ansA (CH48_3950).
3-Cyano-L-alanine => gamma-Glutamyl-beta-cyanoalanine. 3-Cyano-L-alanine + L-Glutamate <=> gamma-Glutamyl-beta-cyanoalanine + H2O (R03970, EC 2.3.2.2). Catalysed by gamma-glutamyltranspeptidase / glutathione hydrolase: ggt (CH48_2662).
3-Aminopropiononitrile => gamma-Glutamyl-beta-aminopropiononitrile. 3-Aminopropiononitrile + L-Glutamate <=> gamma-Glutamyl-beta-aminopropiononitrile + H2O (R03971, EC 2.3.2.2). Catalysed by gamma-glutamyltranspeptidase / glutathione hydrolase: ggt.
Glycine <=> L-Serine. 5,10-Methylenetetrahydrofolate + Glycine + H2O <=> Tetrahydrofolate + L-Serine (R00945, EC 2.1.2.1). Catalysed by glycine hydroxymethyltransferase: CH48_563.

## Compounds on the reference map, across all species
Ammonia; Glycine; L-Aspartate; L-Serine; L-Phenylalanine; L-Tyrosine; L-Cysteine; L-Asparagine; L-Valine; Glutamate; L-Isoleucine; Formamide; Mandelonitrile; Prunasin; Hydrogen cyanide; Alanine; Linamarin; 3-Cyano-L-alanine; Acetone cyanohydrin; N-Hydroxy-L-tyrosine; (E)-2-Methylpropanal oxime; (S)-4-Hydroxymandelonitrile; (E)-4-Hydroxyphenylacetaldoxime; Dhurrin; 3-Aminopropiononitrile; gamma-Glutamyl-beta-cyanoalanine; alpha-Aminopropiononitrile; gamma-Amino-gamma-cyanobutanoate; gamma-Glutamyl-beta-aminopropiononitrile; Amygdalin; Lotaustralin; N,N-Dihydroxy-L-tyrosine; Phenylacetonitrile; (Z)-Phenylacetaldehyde oxime; (2R)-2-Hydroxy-2-methylbutanenitrile; (E)-2-Methylbutanal oxime; N-Hydroxy-L-phenylalanine; (E)-Phenylacetaldoxime; N,N-Dihydroxy-L-phenylalanine; N-Hydroxy-L-isoleucine; N,N-Dihydroxy-L-isoleucine; (Z)-2-Methylbutanal oxime; N-Hydroxy-L-valine; N,N-Dihydroxy-L-valine; (Z)-2-Methylpropanal oxime

## Related pathways
Alanine, aspartate and glutamate metabolism; Glycine, serine and threonine metabolism; Cysteine and methionine metabolism; Valine, leucine and isoleucine biosynthesis; Tyrosine metabolism; Phenylalanine metabolism; beta-Alanine metabolism; Selenocompound metabolism; D-Amino acid metabolism; Glutathione metabolism; Nitrogen metabolism
